One subsystem of MAG4 (Sahak212/metabolic_models), a genome-scale metabolic model of an organism or community that the file does not name: 16 reactions and 8 genes.

- 2-Oxoglutarate + L-Leucine <=> L-Glutamate + 4MOP in the cytosol. L-Leucine:2-oxoglutarate aminotransferase (EC 2.6.1.42), encoded by contig_5_15017_14181. KEGG R01090; MetaNetX MNXR96229.
- 2-Oxoglutarate + L-Valine <=> L-Glutamate + 3-Methyl-2-oxobutanoate in the cytosol. L-Valine:2-oxoglutarate aminotransferase (EC 2.6.1.42), encoded by contig_5_15017_14181. KEGG R01214; MetaNetX MNXR96230.
- 2-Oxoglutarate + L-Isoleucine <=> L-Glutamate + 3MOP in the cytosol. L-Isoleucine:2-oxoglutarate aminotransferase (EC 2.6.1.42), encoded by contig_5_15017_14181. KEGG R02199; MetaNetX MNXR96228.
- 2,3-Dihydroxy-isovalerate => H2O + 3-Methyl-2-oxobutanoate in the cytosol. 2,3-Dihydroxy-3-methylbutanoate hydro-lyase (EC 4.2.1.9), encoded by contig_4_557946_559601. KEGG R01209; MetaNetX MNXR106867.
- D-Citramalate <=> H2O + Citraconate in the cytosol. (R)-2-Methylmalate hydro-lyase (EC 4.2.1.35), encoded by contig_4_1057177_1055933 or contig_5_6930_5674. KEGG R03896; MetaNetX MNXR108509.
- (2R)-2,3-dihydroxy-3-methylbutanoate => H2O + 3-Methyl-2-oxobutanoate in the cytosol. (R)-2,3-Dihydroxy-3-methylbutanoate hydro-lyase (EC 4.2.1.9), encoded by contig_4_557946_559601.
- H+ + 2 Pyruvate => CO2 + ALCTT in the cytosol. pyruvate:pyruvate acetaldehydetransferase (decarboxylating) (EC 2.2.1.6, 4.1.3.18), encoded by contig_2_297553_299211 or contig_5_13915_12269 or contig_5_10310_8652. KEGG R00006; MetaNetX MNXR106335.
- ALCTT + TPP <=> Pyruvate + 2-Hydroxyethyl-ThPP in the cytosol. 2-Acetolactate pyruvate-lyase (carboxylating) (EC 2.2.1.6, 4.1.3.18), encoded by contig_2_297553_299211 or contig_5_13915_12269 or contig_5_10310_8652. KEGG R03050; MetaNetX MNXR107912.
- H+ + Pyruvate + TPP => CO2 + 2-Hydroxyethyl-ThPP in the cytosol. pyruvate:thiamin diphosphate acetaldehydetransferase (decarboxylating) (EC 2.2.1.6, 4.1.3.18), encoded by contig_2_297553_299211 or contig_5_13915_12269 or contig_5_10310_8652. KEGG R00014; MetaNetX MNXR102428.
- 2-Hydroxyethyl-ThPP + 2-Oxobutyrate <=> TPP + 2-Aceto-2-hydroxybutanoate in the cytosol. (S)-2-Aceto-2-hydroxybutanoate pyruvate-lyase (carboxylating) (EC 2.2.1.6, 4.1.3.18), encoded by contig_2_297553_299211 or contig_5_13915_12269 or contig_5_10310_8652.
- TPP + (2S)-2-hydroxy-2-methyl-3-oxobutanoate <=> Pyruvate + 2-Hydroxyethyl-ThPP in the cytosol. (S)-2-Acetolactate pyruvate-lyase (carboxylating) (EC 2.2.1.6, 4.1.3.18), encoded by contig_2_297553_299211 or contig_5_13915_12269 or contig_5_10310_8652.
- H+ + Pyruvate + 2-Oxobutyrate => CO2 + 2-Aceto-2-hydroxybutanoate in the cytosol. pyruvate:2-oxobutanoate acetaldehydetransferase (decarboxylating) (EC 2.2.1.6, 4.1.3.18), encoded by contig_2_297553_299211 or contig_5_13915_12269 or contig_5_10310_8652.
- H+ + NADPH + 2-Aceto-2-hydroxybutanoate <=> NADP + 2,3-Dihydroxy-3-methylvalerate in the cytosol. ketol-acid reductoisomerase (2-Acetolactate) (EC 1.1.1.383), encoded by contig_5_11485_10499.
- 2,3-Dihydroxy-3-methylvalerate => H2O + 3MOP in the cytosol. (R)-2,3-Dihydroxy-3-methylpentanoate hydro-lyase (EC 4.2.1.9), encoded by contig_4_557946_559601.
- 2,3-Dihydroxy-3-methylvalerate => H2O + (R)-2-Oxo-3-methylpentanoate in the cytosol. dihydroxy-acid dehydratase (2,3-dihydroxy-3-methylpentanoate) (EC 4.2.1.9), encoded by contig_4_557946_559601.
- H+ + 2 Pyruvate => CO2 + (2S)-2-hydroxy-2-methyl-3-oxobutanoate in the cytosol. pyruvate:pyruvate acetaldehydetransferase (decarboxylating) (EC 2.2.1.6, 4.1.3.18), encoded by contig_2_297553_299211 or contig_5_13915_12269 or contig_5_10310_8652.

Subsystem: L-isoleucine biosynthesis II